Thermus thermophilus HB8 SEED model (ModelSEED/ProjectNotebooks): Coenzyme A Biosynthesis
Organism: Thermus thermophilus HB8
10 reactions and 8 genes.

1. 5,10-Methylenetetrahydrofolate:3-methyl-2-oxobutanoate (rxn00912), EC 2.1.2.11
   H2O + 3-Methyl-2-oxobutanoate + 5-10-Methylenetetrahydrofolate <=> Tetrahydrofolate + 2-Dehydropantoate  (cytosol)
   Genes: peg.436

2. (R)-Pantoate:NADP+ 2-oxidoreductase (rxn01790), EC 1.1.1.169
   NADP + Pantoate <=> NADPH + H+ + 2-Dehydropantoate  (cytosol)
   Genes: peg.1440

3. L-Aspartate 1-carboxy-lyase (rxn00346), EC 4.1.1.11
   L-Aspartate + H+ => CO2 + beta-Alanine  (cytosol)
   Genes: peg.494

4. (R)-Pantoate:beta-alanine ligase (AMP-forming) (rxn01791), EC 6.3.2.1
   ATP + beta-Alanine + Pantoate => PPi + AMP + PAN  (cytosol)
   Genes: peg.1115

5. ATP:pantothenate 4'-phosphotransferase (rxn12510), EC 2.7.1.33
   ATP + PAN <=> ADP + 4-phosphopantothenate  (cytosol)
   Genes: peg.1653

6. (R)-4'-Phosphopantothenate:L-cysteine ligase (rxn12512), EC 6.3.2.5
   ATP + L-Cysteine + 4-phosphopantothenate => PPi + AMP + (R)-4'-Phosphopantothenoyl-L-cysteine  (cytosol)
   Genes: peg.1872

7. N-[(R)-4'-Phosphopantothenoyl]-L-cysteine carboxy-lyase (rxn02341), EC 4.1.1.36
   H+ + (R)-4'-Phosphopantothenoyl-L-cysteine => CO2 + Phosphopantetheine  (cytosol)
   Genes: peg.1872

8. ATP:pantetheine-4'-phosphate adenylyltransferase (rxn02175), EC 2.7.7.3
   ATP + Phosphopantetheine <=> PPi + Dephospho-CoA  (cytosol)
   Genes: peg.1013

9. ATP:dephospho-CoA 3'-phosphotransferase (rxn00100), EC 2.7.1.24
   ATP + Dephospho-CoA => ADP + CoA  (cytosol)
   Genes: peg.1010

10. phosphopantothenate-cysteine ligase (rxn09177), EC 6.3.2.5
   CTP + L-Cysteine + 4-phosphopantothenate => PPi + CMP + (R)-4'-Phosphopantothenoyl-L-cysteine  (cytosol)
   Genes: peg.1872